One subsystem of Model Exported from COBRA Toolbox (emilpaulitz/PCM), a genome-scale metabolic model of an organism or community that the file does not name: 15 reactions and 46 genes.

1. L-Leucine:2-oxoglutarate aminotransferase, EC 2.6.1.42
   alpha-Ketoglutarate, 2-Oxoglutarate + L-Leucine ⇌ Glutamate + 4-Methyl-2-oxopentanoate  (chloroplast)
   Genes: LOC120073149 or LOC120075071

2. L-Valine:2-oxoglutarate aminotransferase, EC 2.6.1.42
   alpha-Ketoglutarate, 2-Oxoglutarate + L-Valine ⇌ Glutamate + 3-Methyl-2-oxobutanoate  (chloroplast)
   Genes: LOC120073149 or LOC120075071

3. L-Isoleucine:2-oxoglutarate aminotransferase, EC 2.6.1.42
   alpha-Ketoglutarate, 2-Oxoglutarate + H+, proton + L-Isoleucine ⇌ Glutamate + (S)-3-Methyl-2-oxopentanoic acid  (chloroplast)
   Genes: LOC120073149 or LOC120075071

4. enzyme N6-(dihydrolipoyl)lysine:NAD+ oxidoreductase, EC 1.8.1.4
   NAD+ + Enzyme N6-(dihydrolipoyl)lysine ⇌ NADH + H+, proton + Enzyme N6-(lipoyl)lysine  (chloroplast)
   Genes: (lcl_NC_052356.1_prot_XP_038894763.1_1817 or lcl_NC_052356.1_prot_XP_038894765.1_1818) and (lcl_NC_052349.1_prot_XP_038893336.1_1108 or lcl_NC_052360.1_prot_XP_038875846.1_1970) and At2g35370 and lcl_NC_052352.1_prot_XP_038886552.1_516

5. acetyl-CoA:acetyl-CoA C-acetyltransferase, EC 2.3.1.16, 2.3.1.9
   2 [FA0705] CoA 2:0 [Acetyl coenzyme A] + 4 H+, proton ⇌ CoA + Acetoacetyl-CoA  (chloroplast)
   Genes: LOC120069354 or lcl_NC_052353.1_prot_XP_038887269.1_1486
   Note: Evidence and GPR from Uniprot or BRENDA

6. acetyl-CoA:acetoacetyl-CoA C-acetyltransferase (thioester-hydrolysing, carboxymethyl-forming), EC 2.3.3.10
   H2O, water + [FA0705] CoA 2:0 [Acetyl coenzyme A] + Acetoacetyl-CoA → CoA + (S)-3-Hydroxy-3-methylglutaryl-CoA  (chloroplast)
   Genes: Potri.003G120300 or Potri.001G111700 or Potri.003G120400
   Note: Evidence and GPR from Uniprot or BRENDA

7. (S)-3-hydroxy-3-methylglutaryl-CoA hydro-lyase (trans-3-methylglutaconyl-CoA-forming), EC 4.2.1.18
   (S)-3-Hydroxy-3-methylglutaryl-CoA → H2O, water + 3-Methylglutaconyl-CoA  (chloroplast)
   Genes: Potri.001G153300 or Potri.003G080800
   Note: Evidence and GPR from Uniprot or BRENDA

8. (S)-3-hydroxyisobutyryl-CoA hydro-lyase, EC 4.2.1.17
   H2O, water + 2-Methylprop-2-enoyl-CoA ⇌ (S)-3-Hydroxyisobutyryl-CoA  (chloroplast)
   Genes: Naga_100220g12 or Naga_100034g21 or Naga_100466g3 or Naga_100113g7 or Naga_100196g7 or Naga_100268g10 or Naga_100001g38 or Naga_100006g36 or Naga_100006g32
   Note: Evidence and GPR from Uniprot or BRENDA

9. (S)-3-hydroxyisobutyryl-CoA hydrolase, EC 3.1.2.4
   H2O, water + (S)-3-Hydroxyisobutyryl-CoA → CoA + 4 H+, proton + (S)-3-Hydroxyisobutyrate  (chloroplast)
   Genes: Potri.006G264200 or Potri.010G170200 or Potri.006G277300 or Potri.018G018800 or Potri.T131000 or Potri.018G004100 or Potri.T151600 or Potri.002G057700 or Potri.001G156900 or Potri.018G004200 or Potri.006G264250 or Potri.014G057400 or Potri.014G179000 or Potri.006G155700
   Note: Evidence and GPR from Uniprot or BRENDA

10. 3-hydroxy-2-methylpropanoate:NAD+ oxidoreductase, EC 1.1.1.31
   NAD+ + (S)-3-Hydroxyisobutyrate → NADH + H+, proton + (S)-Methylmalonate semialdehyde  (chloroplast)
   Genes: LOC120083003 or LOC120091751
   Note: Imported from aragem model, gpr from Uniprot

11. (2S,3S)-3-hydroxy-2-methylbutanoyl-CoA hydro-liase, EC 4.2.1.17
   (2S,3S)-3-Hydroxy-2-methylbutanoyl-CoA ⇌ H2O, water + 2-Methylbut-2-enoyl-CoA  (chloroplast)
   Genes: Naga_100220g12 or Naga_100034g21 or Naga_100466g3 or Naga_100113g7 or Naga_100196g7 or Naga_100268g10 or Naga_100001g38 or Naga_100006g36 or Naga_100006g32
   Note: Evidence and GPR from Uniprot or BRENDA

12. (S)-3-hydroxy-3-methylglutaryl-CoA acetoacetate-lyase (acetyl-CoA-forming), EC 4.1.3.4
   (S)-3-Hydroxy-3-methylglutaryl-CoA → [FA0705] CoA 2:0 [Acetyl coenzyme A] + 4 H+, proton + Acetoacetate  (chloroplast)
   Genes: Potri.001G274100 or Potri.009G068600 or Potri.006G036800 or Potri.016G035100
   Note: Evidence and GPR from Uniprot or BRENDA

13. acetyl-CoA:propanoyl-CoA 2-C-acetyltransferase;, EC 2.3.1.16, 2.3.1.9
   [FA0705] CoA 2:0 [Acetyl coenzyme A] + Propanoyl-CoA ⇌ CoA + 2-Methylacetoacetyl-CoA  (chloroplast)
   Note: Evidence and GPR from Uniprot or BRENDA

14. 3-methylcrotonoyl-CoA:carbon-dioxide ligase (ADP-forming), EC 6.4.1.4
   Adenosine 5-triphosphate + Bicarbonate + 3-Methylcrotonyl-CoA → Adenosine 5-diphosphate + Orthophosphate + 3-Methylglutaconyl-CoA  (chloroplast)
   Genes: lcl_NC_052353.1_prot_XP_038887940.1_1068
   Note: Imported from aragem model, gpr from Uniprot

15. methylmalonyl-CoA epimerase, EC 5.1.99.1
   (R)-Methylmalonyl-CoA → (S)-Methylmalonyl-CoA  (chloroplast)
   Genes: Potri.018G056200
   Note: Evidence and GPR from Uniprot or BRENDA

Genes: LOC120073149, LOC120075071, lcl_NC_052356.1_prot_XP_038894763.1_1817, lcl_NC_052356.1_prot_XP_038894765.1_1818, lcl_NC_052349.1_prot_XP_038893336.1_1108, lcl_NC_052360.1_prot_XP_038875846.1_1970, At2g35370, lcl_NC_052352.1_prot_XP_038886552.1_516, LOC120083003, LOC120091751, lcl_NC_052353.1_prot_XP_038887940.1_1068, LOC120069354, lcl_NC_052353.1_prot_XP_038887269.1_1486, Naga_100220g12, Naga_100034g21, Naga_100466g3, Naga_100113g7, Naga_100196g7, Naga_100268g10, Naga_100001g38, Naga_100006g36, Naga_100006g32, Potri.001G153300, Potri.003G080800, Potri.001G274100, Potri.009G068600, Potri.006G036800, Potri.016G035100, Potri.018G056200, Potri.003G120300, Potri.001G111700, Potri.003G120400, Potri.006G264200, Potri.010G170200, Potri.006G277300, Potri.018G018800, Potri.T131000, Potri.018G004100, Potri.T151600, Potri.002G057700, Potri.001G156900, Potri.018G004200, Potri.006G264250, Potri.014G057400, Potri.014G179000, Potri.006G155700

Subsystem: Valine, leucine and isoleucine degradation